AGORA2 Escherichia coli DEC4D: Benzoate degradation
Organism: Escherichia coli DEC4D
3 reactions and 2 genes.

reaction | equation | compartment | EC | gene rule | PMID
3-oxoadipyl-CoA thiolase | Coenzyme A + 3-Oxoadipyl-CoA → Acetyl-CoA + Succinyl-CoA | cytosol | 2.3.1.174 | - | -
1,2-dihydrodihydroxybenzoate dehydrogenase | cis-1,2-dihydroxycyclohexa-3,5-diene-1-carboxylate + Nicotinamide adenine dinucleotide → Catechol + Carbon dioxide + proton + Nicotinamide adenine dinucleotide - reduced | cytosol | 1.3.1.25 | WP_000347633.1 | -
benzoylformate carboxy-lyase | Benzoylformate + proton ⇌ Benzaldehyde + Carbon dioxide | cytosol | - | BC60_RS14095 | -